One subsystem of Path2Models BMID000000141777, a genome-scale metabolic model of Rhizobium sp. (strain NGR234): 56 reactions and 63 genes.
The model assigns no subsystems; reactions are grouped by the KEGG pathway of their KEGG reaction, so a group may be only a fragment of its pathway. Arrows are two-way because the pipeline did not curate directions.

1. succinyl-CoA:glycine C-succinyltransferase (decarboxylating), EC 2.3.1.37
   H(+) + glycine + succinyl-CoA(5-) <-> CoA + CO(2) + 5-aminolevulinate  (intracellular)
   Genes: NGR_c30700
   KEGG R00830

2. 5-aminolevulinate hydro-lyase (adding 5-aminolevulinate and cyclizing; porphobilinogen-forming), EC 4.2.1.24
   H(+) + 2 H2O + porphobilinogen(1-) <-> 2 5-aminolevulinate  (intracellular)
   Genes: NGR_c09530 or MetaCyc_GBYN_951_MONOMER
   KEGG R00036

3. (S)-4-Amino-5-oxopentanoate 4,5-aminomutase, EC 5.4.3.8
   5-aminolevulinate <-> (S)-4-amino-5-oxopentanoic acid zwitterion  (intracellular)
   Genes: NGR_b10610 or NGR_b13490 or MetaCyc_GBYN_4755_MONOMER or MetaCyc_GBYN_5042_MONOMER
   KEGG R02272

4. L-glutamate-semialdehyde: NADP+ oxidoreductase(L-glutamyl-tRNA(Glu)-forming), EC 1.2.1.70
   H(+) + NADPH + L-glutamyl-tRNA(Glu) <-> (S)-4-amino-5-oxopentanoic acid zwitterion + NADP(+) + tRNA(Glu)  (intracellular)
   KEGG R04109

5. R05812, EC 1.3.1.54
   H(+) + cobalt-precorrin-6A + NADPH <-> NADP(+) + cobalt-dihydro-precorrin 6  (intracellular)
   Genes: NGR_c29770
   KEGG R05812

6. precorrin-6Y:NADP+ oxidoreductase, EC 1.3.1.54
   H(+) + H(+) + precorrin-6A + NADPH <-> NADP(+) + precorrin-6B  (intracellular)
   Genes: NGR_c29770
   KEGG R05150

7. magnesium-protoporphyrin-IX 13-monomethyl ester,NADPH:oxygen oxidoreductase (hydroxylating), EC 1.14.13.81
   H2O + NADP(+) + 131-hydroxy-magnesium-protoporphyrin IX 13-monomethyl ester <-> H(+) + dioxygen + NADPH + magnesium-protoporphyrin IX 13-monomethyl ester  (intracellular)
   KEGG R06265

8. S-adenosyl-L-methionine:magnesium-protoporphyrin-IX O-methyltransferase, EC 2.1.1.11
   S-adenosyl-L-homocysteine + magnesium-protoporphyrin IX 13-monomethyl ester <-> S-adenosyl-L-methionine + Mg-protoporphyrin  (intracellular)
   KEGG R04237

9. coproporphyrinogen-III:S-adenosyl-L-methionine oxidoreductase(decarboxylating), EC 1.3.99.22
   2 CO(2) + 2 5'-deoxyadenosine + protoporphyrinogen(2-) + 2 L-methionine zwitterion <-> 2 S-adenosyl-L-methionine + coproporphyrinogen III(4-)  (intracellular)
   Genes: NGR_c00070 or NGR_c09890 or MetaCyc_GBYN_7_MONOMER or MetaCyc_GBYN_987_MONOMER
   KEGG R06895

10. S-adenosyl-L-methionine:uroporphyrin-III C-methyltransferase, EC 2.1.1.107
   H(+) + 2 S-adenosyl-L-homocysteine + dihydrosirohydrochlorin <-> 2 S-adenosyl-L-methionine + uroporphyrinogen III(8-)  (intracellular)
   Genes: NGR_b11360 or NGR_c13050 or NGR_c18150
   KEGG R03194

11. S-adenosyl-L-methionine:cobalt-factor-II C20-methyltransferase, EC 2.1.1.151
   H(+) + S-adenosyl-L-homocysteine + cobalt-factor III <-> S-adenosyl-L-methionine + cobalt-sirohydrochlorin  (intracellular)
   Genes: NGR_c29790
   KEGG R05808

12. R05809, EC 2.1.1.131
   S-adenosyl-L-homocysteine + cobalt-precorrin 4 <-> S-adenosyl-L-methionine + cobalt-precorrin 3  (intracellular)
   Genes: NGR_c29780
   KEGG R05809

13. cobalt-precorrin-4 methyltransferase, EC 2.1.1.133
   H(+) + S-adenosyl-L-homocysteine + cobalt-precorrin 5 <-> S-adenosyl-L-methionine + cobalt-precorrin 4  (intracellular)
   Genes: NGR_c29750
   KEGG R05810

14. S-adenosyl-L-methionine:precorrin-4 C20-methyltransferase, EC 2.1.1.130
   H(+) + precorrin-3A(7-) + S-adenosyl-L-homocysteine <-> S-adenosyl-L-methionine + dihydrosirohydrochlorin  (intracellular)
   Genes: NGR_c29790
   KEGG R03948

15. S-adenosyl-L-methionine:precorrin-3B C17-methyltransferase, EC 2.1.1.131
   2 H(+) + precorrin-4(8-) + S-adenosyl-L-homocysteine <-> precorrin-3B(7-) + S-adenosyl-L-methionine  (intracellular)
   Genes: NGR_c29780
   KEGG R05180

16. S-adenosyl-L-methionine:precorrin-4 C11 methyltransferase, EC 2.1.1.133
   H(+) + precorrin-5(8-) + S-adenosyl-L-homocysteine <-> precorrin-4(8-) + S-adenosyl-L-methionine  (intracellular)
   Genes: NGR_c29750 or MetaCyc_GBYN_2964_MONOMER
   KEGG R05181

17. R05219, EC 2.1.1.152
   2 H(+) + precorrin-6A + S-adenosyl-L-homocysteine + acetate <-> precorrin-5(8-) + S-adenosyl-L-methionine + H2O  (intracellular)
   Genes: NGR_c29820
   KEGG R05219

18. S-Adenosyl-L-methionine:1-precorrin-6Y C5,15-methyltransferase (C-12-decarboxylating), EC 2.1.1.132
   2 H(+) + CO(2) + precorrin-8X(7-) + 2 S-adenosyl-L-homocysteine <-> 2 S-adenosyl-L-methionine + precorrin-6B  (intracellular)
   Genes: NGR_c29760 or MetaCyc_GBYN_2965_MONOMER
   KEGG R05149

19. precorrin-3A,NADH:oxygen oxidoreductase (20-hydroxylating), EC 1.14.13.83
   H(+) + NADH(2-) + precorrin-3A(7-) + dioxygen <-> precorrin-3B(7-) + H2O + NAD(+)  (intracellular)
   Genes: NGR_c29810
   KEGG R05217

20. S-Adenosyl-L-methionine:uroporphyrin-III C-methyltransferase, EC 1.3.1.76, 2.1.1.107
   H(+) + NADH(2-) + sirohydrochlorin <-> NAD(+) + dihydrosirohydrochlorin  (intracellular)
   Genes: NGR_b11360 or NGR_c13050
   KEGG R03947

21. Uroporphyrinogen-III carboxy-lyase, EC 4.1.1.37
   4 H(+) + uroporphyrinogen III(8-) <-> 4 CO(2) + coproporphyrinogen III(4-)  (intracellular)
   Genes: NGR_c33490 or MetaCyc_GBYN_3333_MONOMER
   KEGG R03197

22. Uroporphyrinogen I carboxy-lyase, EC 4.1.1.37
   4 H(+) + uroporphyrinogen I <-> 4 CO(2) + coproporphyrinogen I  (intracellular)
   Genes: NGR_c33490 or MetaCyc_GBYN_3333_MONOMER
   KEGG R04972

23. Coproporphyrinogen:oxygen oxidoreductase(decarboxylating), EC 1.3.3.3
   2 H(+) + dioxygen + coproporphyrinogen III(4-) <-> 2 CO(2) + 2 H2O + protoporphyrinogen(2-)  (intracellular)
   Genes: NGR_c00070 or NGR_c09890 or MetaCyc_GBYN_7_MONOMER or MetaCyc_GBYN_987_MONOMER or MetaCyc_GBYN_1676_MONOMER
   KEGG R03220

24. protoporphyrinogen-IX:oxygen oxidoreductase, EC 1.3.3.4
   3 hydrogen peroxide + Protoporphyrin <-> protoporphyrinogen(2-) + 3 dioxygen  (intracellular)
   Genes: MetaCyc_GBYN_3332_MONOMER
   KEGG R03222

25. magnesium-protoporphyrin-IX 13-monomethyl ester,NADPH:oxygen oxidoreductase (hydroxylating), EC 1.14.13.81
   2 H2O + NADP(+) + 131-oxo-magnesium-protoporphyrin IX 13-monomethyl ester <-> H(+) + dioxygen + NADPH + 131-hydroxy-magnesium-protoporphyrin IX 13-monomethyl ester  (intracellular)
   KEGG R06266

26. magnesium-protoporphyrin-IX 13-monomethyl ester,NADPH:oxygen oxidoreductase (hydroxylating), EC 1.14.13.81
   2 H2O + NADP(+) + divinyl protochlorophyllide a <-> H(+) + dioxygen + NADPH + 131-oxo-magnesium-protoporphyrin IX 13-monomethyl ester  (intracellular)
   KEGG R06267

27. Hydroxymethylbilane hydro-lyase(cyclizing), EC 4.2.1.75
   H2O + uroporphyrinogen III(8-) <-> preuroporphyrinogen(8-)  (intracellular)
   Genes: NGR_c32100
   KEGG R03165

28. porphobilinogen:(4-[2-carboxyethyl]-3-[carboxymethyl]pyrrol-2-yl)methyltransferase (hydrolysing), EC 2.5.1.61, 4.2.1.24, 4.3.1.8
   H2O + 4 porphobilinogen(1-) <-> 4 NH4(+) + preuroporphyrinogen(8-)  (intracellular)
   Genes: NGR_c32110
   KEGG R00084

29. Magnesium-protoporphyrin IX chelatase, EC 6.6.1.1
   H2O + ATP + Mg(2+) + Protoporphyrin <-> 3 H(+) + ADP + phosphate + Mg-protoporphyrin  (intracellular)
   Genes: MetaCyc_GBYN_3668_MONOMER
   KEGG R03877

30. Chlorophyllide-a:NADP+ 7,8-oxidoreductase, EC 1.3.1.33
   H(+) + NADPH + monovinyl protochlorophyllide a <-> NADP(+) + chlorophyllide a  (intracellular)
   KEGG R03845

31. ATP-dependent ferredoxin:protochlorophyllide-a 7,8-oxidoreductase, EC 1.3.7.7
   reduced ferredoxin + 2 ATP + chlorophyllide a <-> oxidized ferredoxin + 2 ADP + 2 phosphate + monovinyl protochlorophyllide a  (intracellular)
   KEGG R06282

32. chlorophyllide-a:NADP+ oxidoreductase, EC 1.3.1.33, 1.3.1.75
   H(+) + NADPH + divinyl protochlorophyllide a <-> NADP(+) + monovinyl protochlorophyllide a  (intracellular)
   KEGG R06896

33. L-glutamate:tRNA(Glu) ligase (AMP-forming), EC 6.1.1.17, 6.1.1.24
   ATP + L-glutamate + tRNA(Glu) <-> diphosphate(3-) + AMP + L-glutamyl-tRNA(Glu)  (intracellular)
   Genes: NGR_c29580 or MetaCyc_GBYN_2676_MONOMER or MetaCyc_GBYN_2947_MONOMER
   KEGG R05578

34. protoheme IX farnesyltransferase, EC 2.5.1.-
   H2O + heme b + Farnesyl diphosphate <-> diphosphate(3-) + ferroheme o  (intracellular)
   Genes: NGR_c05250 or MetaCyc_GBYN_524_MONOMER
   KEGG R07411

35. R07412
   ferroheme o <-> heme a  (intracellular)
   Genes: NGR_c10180
   KEGG R07412

36. R05222, EC 2.7.7.62
   H(+) + GTP + adenosylcobinamide phosphate(1-) <-> diphosphate(3-) + adenosylcobinamide-GDP  (intracellular)
   Genes: NGR_c18210 or MetaCyc_GBYN_1816_MONOMER
   KEGG R05222

37. R05223, EC 2.7.8.26
   H(+) + GMP(3-) + adenosylcobalamin <-> adenosylcobinamide-GDP + alpha-ribazole  (intracellular)
   Genes: MetaCyc_GBYN_1729_MONOMER
   KEGG R05223

38. R04594, EC 3.1.3.73
   alpha-ribazole + phosphate <-> alpha-ribazole 5'-phosphate(2-) + H2O  (intracellular)
   KEGG R04594

39. Nicotinate-nucleotide:dimethylbenzimidazole phospho-D-ribosyltransferase, EC 2.4.2.21
   H(+) + alpha-ribazole 5'-phosphate(2-) + nicotinate <-> 5,6-dimethylbenzimidazole + nicotinate beta-D-ribonucleotide  (intracellular)
   Genes: NGR_c17340 or MetaCyc_GBYN_1730_MONOMER
   KEGG R04148

40. protoheme ferro-lyase (protoporphyrin-forming), EC 4.99.1.1
   2 H(+) + heme b <-> Fe(2+) + Protoporphyrin  (intracellular)
   Genes: NGR_c28500 or MetaCyc_GBYN_2841_MONOMER
   KEGG R00310

41. S-Adenosyl-L-methionine:uroporphyrin-III C-methyltransferase, EC 4.99.1.4
   H(+) + 2 H(+) + siroheme <-> Fe(2+) + sirohydrochlorin  (intracellular)
   Genes: NGR_b11360 or NGR_c13050 or MetaCyc_GBYN_1303_MONOMER
   KEGG R02864

42. Precorrin 8X 11,12-methylmutase, EC 5.4.1.2
   H(+) + precorrin-8X(7-) <-> hydrogenobyrinate  (intracellular)
   Genes: NGR_c29800 or MetaCyc_GBYN_2969_MONOMER
   KEGG R05177

43. R05224, EC 6.3.5.9
   2 H2O + 2 ATP + 2 L-glutamine zwitterion + hydrogenobyrinate <-> 2 H(+) + 2 ADP + 2 L-glutamate + 2 phosphate + hydrogenobyrinate a,c-diamide  (intracellular)
   Genes: NGR_c18140 or MetaCyc_GBYN_1810_MONOMER or MetaCyc_GBYN_3327_MONOMER
   KEGG R05224

44. cobyrinate:L-glutamine amido-ligase (ADP-forming), EC 6.3.5.11
   2 H(+) + 2 ADP + 2 L-glutamate + 2 phosphate + cob(II)yrinic acid a,c diamide(4-) <-> cob(II)yrinate(6-) + 2 H2O + 2 ATP + 2 L-glutamine zwitterion  (intracellular)
   Genes: NGR_c18140
   KEGG R05815

45. R05814, EC 5.4.1.2
   cob(II)yrinate(6-) <-> cobalt-precorrin-8X  (intracellular)
   Genes: NGR_c29800
   KEGG R05814

46. R05225, EC 6.3.5.10
   4 H(+) + 4 ADP + adenosylcobyrate + 4 L-glutamate + 4 phosphate <-> adenosylcob(III)yrinate a,c-diamide + 4 H2O + 4 ATP + 4 L-glutamine zwitterion  (intracellular)
   Genes: NGR_c18240 or MetaCyc_GBYN_1819_MONOMER
   KEGG R05225

47. ATP:cob(I)yrinic acid-a,c-diamide Cobeta-adenosyltransferase, EC 2.5.1.17
   H(+) + ATP + Cob(I)yrinate a,c diamide <-> adenosylcob(III)yrinate a,c-diamide + triphosphate(4-)  (intracellular)
   Genes: NGR_c18180
   KEGG R05220

48. ATP:cobinamide Cobeta-adenosyltransferase, EC 2.5.1.17
   H(+) + cob(I)inamide + ATP <-> triphosphate(4-) + adenosylcobinamide  (intracellular)
   Genes: NGR_c18180 or MetaCyc_GBYN_1813_MONOMER
   KEGG R07268

49. R05221, EC 2.7.1.156
   H(+) + ADP + adenosylcobinamide phosphate(1-) <-> ATP + adenosylcobinamide  (intracellular)
   Genes: NGR_c18210
   KEGG R05221

50. R06558, EC 2.7.1.156
   H(+) + GTP + adenosylcobinamide <-> H(+) + GDP(2-) + adenosylcobinamide phosphate(1-)  (intracellular)
   Genes: NGR_c18210
   KEGG R06558

51. adenosylcobyric acid:(R)-1-aminopropan-2-yl phosphate ligase, EC 6.3.1.10
   H(+) + ADP + adenosylcobinamide phosphate(1-) + phosphate <-> (R)-1-ammoniopropan-2-yl phosphate(1-) + ATP + adenosylcobyrate  (intracellular)
   Genes: NGR_c18120 or NGR_c18130 or MetaCyc_GBYN_1808_MONOMER
   KEGG R06529

52. adenosylcobyric acid:(R)-1-aminopropan-2-ol ligase (ADP-forming), EC 6.3.1.10
   H(+) + adenosylcobinamide + ADP + phosphate <-> (2R)-2-hydroxypropylammonium + ATP + adenosylcobyrate  (intracellular)
   Genes: NGR_c18120 or NGR_c18130
   KEGG R07302

53. adenosylcobinamide amidohydrolase, EC 3.5.1.90
   H2O + adenosylcobinamide <-> (2R)-2-hydroxypropylammonium + adenosylcobyrate  (intracellular)
   Genes: NGR_c18120 or NGR_c18130
   KEGG R05226

54. ATP:cob(I)alamin Co-beta-adenosyltransferase, EC 2.5.1.17
   H(+) + ATP + cob(I)alamin <-> triphosphate(4-) + adenosylcobalamin  (intracellular)
   Genes: MetaCyc_GBYN_1813_MONOMER
   KEGG R01492

55. hydrogenobyrinic-acid-a,c-diamide:cobalt cobalt-ligase (ADP-forming), EC 6.6.1.2
   H2O + ATP + Co(2+) + hydrogenobyrinate a,c-diamide <-> 3 H(+) + ADP + phosphate + cob(II)yrinic acid a,c diamide(4-)  (intracellular)
   Genes: NGR_c18190 or NGR_c27170 or NGR_c27180 or MetaCyc_GBYN_1814_MONOMER or MetaCyc_GBYN_2709_MONOMER or MetaCyc_GBYN_2710_MONOMER
   KEGG R05227

56. cob(II)yrinic acid-a,c-diamide:FMN oxidoreductase, EC 1.16.8.1
   2 H(+) + flavin mononucleotide + 2 Cob(I)yrinate a,c diamide <-> FMNH2 + 2 cob(II)yrinic acid a,c diamide(4-)  (intracellular)
   Genes: NGR_c15230
   KEGG R05218

Subsystem: Porphyrin and chlorophyll metabolism